Cardiolipin Biosynthesis CL(13:0/i-13:0/15:0/23:0) (SMP0271408)

Organism: Mus musculus
Category: Metabolite Pathway / Metabolic

Description:
Cardiolipin (CL) is an important component of the inner mitochondrial membrane where it constitutes about 20% of the total lipid composition. It is essential for the optimal function of numerous enzymes that are involved in mitochondrial energy metabolism (Wikipedia). Cardiolipin biosynthesis occurs mainly in the mitochondria, but there also exists an alternative synthesis route for CDP-diacylglycerol that takes place in the endoplasmic reticulum. This second route may supplement this pathway. All membrane-localized enzymes are coloured dark green in the image. First, dihydroxyacetone phosphate (or glycerone phosphate) from glycolysis is used by the cytosolic enzyme glycerol-3-phosphate dehydrogenase [NAD(+)] to synthesize sn-glycerol 3-phosphate. Second, the mitochondrial outer membrane enzyme glycerol-3-phosphate acyltransferase esterifies an acyl-group to the sn-1 position of sn-glycerol 3-phosphate to form 1-acyl-sn-glycerol 3-phosphate (lysophosphatidic acid or LPA). Third, the enzyme 1-acyl-sn-glycerol-3-phosphate acyltransferase converts LPA into phosphatidic acid (PA or 1,2-diacyl-sn-glycerol 3-phosphate) by esterifying an acyl-group to the sn-2 position of the glycerol backbone. PA is then transferred to the inner mitochondrial membrane to continue cardiolipin synthesis. Fourth, magnesium-dependent phosphatidate cytidylyltransferase catalyzes the conversion of PA into CDP-diacylglycerol. Fifth, CDP-diacylglycerol--glycerol-3-phosphate 3-phosphatidyltransferase synthesizes phosphatidylglycerophosphate (PGP). Sixth, phosphatidylglycerophosphatase and protein-tyrosine phosphatase dephosphorylates PGP to form phosphatidylglycerol (PG). Last, cardiolipin synthase catalyzes the synthesis of cardiolipin by transferring a phosphatidyl group from a second CDP-diacylglycerol to PG. It requires a divalent metal cation cofactor.

Proteins:
Glycerol-3-phosphate dehydrogenase [NAD(+)], cytoplasmic (Gpd1, P13707); Glycerol-3-phosphate dehydrogenase [NAD(+)], cytoplasmic (Gpd1, Q5DTS5); 1-Acyl-sn-glycerol-3-phosphate acyltransferase epsilon (Agpat5, Q9D1E8); 1-acyl-sn-glycerol-3-phosphate acyltransferase epsilon (Agpat5, Q8CGN6); Phosphatidate cytidylyltransferase 2 (Cds2, Q99L43); Phosphatidate cytidylyltransferase 2 (Cds2, Q6NSU1); CDP-diacylglycerol--glycerol-3-phosphate 3-phosphatidyltransferase, mitochondrial (Pgs1, Q8BHF7); CDP-diacylglycerol--glycerol-3-phosphate 3-phosphatidyltransferase, mitochondrial (Pgs1, Q8R4R7); Phosphatidylglycerophosphatase and protein-tyrosine phosphatase 1 (Ptpmt1, Q66GT5); Phosphatidylglycerophosphatase and protein-tyrosine phosphatase 1 (Ptpmt1, Q9D622); Glycerol-3-phosphate acyltransferase; Cardiolipin synthase

Genes in the diagram:
Gpam, Crls1

Metabolites:
Coenzyme A; Cytidine monophosphate; Cytidine triphosphate; Dihydroxyacetone phosphate; Glycerol 3-phosphate; Hydrogen Ion; Isotridecanoyl-CoA; NAD; NADH; PG(16:0/16:0); Phosphate; Pyrophosphate; Tridecanoyl-CoA; Water

Reactions among these elements:
1. Dihydroxyacetone phosphate + NADH => Glycerol 3-phosphate + NAD; catalyst: Glycerol-3-phosphate dehydrogenase [NAD(+)], cytoplasmic (Gpd1)

References:
PMID 3027100, PMID 3755721, PMID 3015943, PMID 1721057, PMID 16682971, PMID 16141072